Cardiolipin Biosynthesis CL(i-14:0/a-13:0/i-14:0/i-18:0)[rac] (SMP0542842)

Organism: Bos taurus
Category: Metabolite Pathway / Metabolic
Propagated by homology from SMP0358713

Description:
Cardiolipin (CL) is an important component of the inner mitochondrial membrane where it constitutes about 20% of the total lipid composition. It is essential for the optimal function of numerous enzymes that are involved in mitochondrial energy metabolism (Wikipedia). Cardiolipin biosynthesis occurs mainly in the mitochondria, but there also exists an alternative synthesis route for CDP-diacylglycerol that takes place in the endoplasmic reticulum. This second route may supplement this pathway. All membrane-localized enzymes are coloured dark green in the image. First, dihydroxyacetone phosphate (or glycerone phosphate) from glycolysis is used by the cytosolic enzyme glycerol-3-phosphate dehydrogenase [NAD(+)] to synthesize sn-glycerol 3-phosphate. Second, the mitochondrial outer membrane enzyme glycerol-3-phosphate acyltransferase esterifies an acyl-group to the sn-1 position of sn-glycerol 3-phosphate to form 1-acyl-sn-glycerol 3-phosphate (lysophosphatidic acid or LPA). Third, the enzyme 1-acyl-sn-glycerol-3-phosphate acyltransferase converts LPA into phosphatidic acid (PA or 1,2-diacyl-sn-glycerol 3-phosphate) by esterifying an acyl-group to the sn-2 position of the glycerol backbone. PA is then transferred to the inner mitochondrial membrane to continue cardiolipin synthesis. Fourth, magnesium-dependent phosphatidate cytidylyltransferase catalyzes the conversion of PA into CDP-diacylglycerol. Fifth, CDP-diacylglycerol--glycerol-3-phosphate 3-phosphatidyltransferase synthesizes phosphatidylglycerophosphate (PGP). Sixth, phosphatidylglycerophosphatase and protein-tyrosine phosphatase dephosphorylates PGP to form phosphatidylglycerol (PG). Last, cardiolipin synthase catalyzes the synthesis of cardiolipin by transferring a phosphatidyl group from a second CDP-diacylglycerol to PG. It requires a divalent metal cation cofactor.

Reactions among these elements:
1. Dihydroxyacetone phosphate + NADH => Glycerol 3-phosphate + NAD; enzyme: Glycerol-3-phosphate dehydrogenase [NAD(+)], cytoplasmic (GPD1)
2. Isotetradecanoyl-CoA + Glycerol 3-phosphate => Coenzyme A + LysoPA(i-14:0/0:0); enzyme: Glycerol-3-phosphate acyltransferase
3. LysoPA(i-14:0/0:0) + Anteisotridecanoyl-CoA => PA(i-14:0/a-13:0) + Coenzyme A; enzyme: 1-Acyl-sn-glycerol-3-phosphate acyltransferase epsilon
4. Cytidine triphosphate + PA(i-14:0/a-13:0) => Pyrophosphate + CDP-DG(i-14:0/a-13:0); enzyme: Phosphatidate cytidylyltransferase 2
5. CDP-DG(i-14:0/a-13:0) + Glycerol 3-phosphate => PGP(i-14:0/a-13:0) + Cytidine monophosphate; enzyme: CDP-diacylglycerol--glycerol-3-phosphate 3-phosphatidyltransferase, mitochondrial

Proteins:
Glycerol-3-phosphate dehydrogenase [NAD(+)], cytoplasmic (GPD1, Q5EA88); Glycerol-3-phosphate dehydrogenase [NAD(+)], cytoplasmic (GPD1, Q2HJE6); Phosphatidate cytidylyltransferase 2 (CDS2, A0JNC1); CDP-diacylglycerol--glycerol-3-phosphate 3-phosphatidyltransferase, mitochondrial (PGS1, Q2KJ28); Glycerol-3-phosphate acyltransferase; 1-Acyl-sn-glycerol-3-phosphate acyltransferase epsilon; Phosphatidylglycerophosphatase and protein-tyrosine phosphatase 1; Cardiolipin synthase

Genes in the diagram:
GPAM, AGPAT4, PTPMT1, CRLS1

Metabolites:
Anteisotridecanoyl-CoA; CDP-DG(i-14:0/a-13:0); CDP-DG(i-14:0/i-18:0); Coenzyme A; Cytidine monophosphate; Cytidine triphosphate; Dihydroxyacetone phosphate; Glycerol 3-phosphate; Hydrogen Ion; Isotetradecanoyl-CoA; LysoPA(i-14:0/0:0); NAD; NADH; PA(i-14:0/a-13:0); PG(16:0/16:0); PGP(i-14:0/a-13:0); Phosphate; Pyrophosphate; Water

References:
PMID 16305752, PMID 16276094, PMID 19393038